2702.99 (emmamglass/Gardnerella_Pangenome): Pentose and glucuronate interconversions
Organism: Gardnerella vaginalis
3 reactions and 4 genes.
The model file names no subsystems; reactions are grouped by the subsystem or pathway that their identifiers have in BiGG, VMH, KEGG or MetaCyc, so a group may be only a fragment of its pathway.
Gene identifiers with a prefix, such as est:DN752_12410, appear to be sequence matches in KEGG and can belong to other species.

reaction | equation | compartment | EC | gene rule | PMID
rxn01306_c: 2-Dehydro-3-Deoxy-D-Pentonate Glycolaldehyde-Lyase (Pyruvate-Forming) | 2-Dehydro-3-deoxy-D-xylonate ⇌ Pyruvate + Glycolaldehyde | cytosol | 4.1.2.28 | est:DN752_12410 or gvh:HMPREF9231_0874 | -
rxn15321_c: Pectin pectylhydrolase | Pectin + H2O ⇌ Methanol + Pectate | cytosol | 3.1.1.11 | rup:DTQ70_21470 | -
rxn38117_c: GALU | UTP + Glucose-1-phosphate ⇌ PPi + UDP-glucose | cytosol | 2.7.7.9 | gvh:HMPREF9231_0746 | -

Genes: est:DN752_12410, gvh:HMPREF9231_0874, rup:DTQ70_21470, gvh:HMPREF9231_0746